One subsystem of Lactobacillus salivarius strain KLA006 (Tjmoutinho/Lactobacillus), a genome-scale metabolic model of Ligilactobacillus salivarius: 7 reactions and 9 genes.
The model file names no subsystems; reactions are grouped by the subsystem or pathway that their identifiers have in BiGG, VMH, KEGG or MetaCyc, so a group may be only a fragment of its pathway.

reaction | equation | compartment | EC | gene rule | PMID
dTTP:alpha-D-glucose-1-phosphate thymidylyltransferase | Glucose-1-phosphate + TTP ⇌ PPi + dTDPglucose | cytosol | 2.7.7.24 | 1624__SBML_DOTWSBML_DOT__peg_._986 | -
dTDPglucose 4,6-hydro-lyase | dTDPglucose → H2O + dTDP-4-oxo-6-deoxy-D-glucose | cytosol | 4.2.1.46 | 1624__SBML_DOTWSBML_DOT__peg_._988 | -
dTDP-4-dehydro-6-deoxy-D-glucose 3,5-epimerase | dTDP-4-oxo-6-deoxy-D-glucose ⇌ dTDP-4-oxo-L-rhamnose | cytosol | 5.1.3.13 | 1624__SBML_DOTWSBML_DOT__peg_._987 | -
dTDP-6-deoxy-L-mannose:NADP+ 4-oxidoreductase | NADP + dTDP-rhamnose ⇌ NADPH + H+ + dTDP-4-oxo-L-rhamnose | cytosol | 1.1.1.133 | 1624__SBML_DOTWSBML_DOT__peg_._989 or 1624__SBML_DOTWSBML_DOT__peg_._989 | -
1D-myo-Inositol 3-phosphate phosphohydrolase | H2O + Inositol 3-phosphate → Phosphate + L-Inositol | cytosol | 3.1.3.25 | 1624__SBML_DOTWSBML_DOT__peg_._1982 | -
ATP:streptomycin 6-phosphotransferase | ATP + Streptomycin ⇌ ADP + Streptomycin 6-phosphate | cytosol | 2.7.1.72 | 1624__SBML_DOTWSBML_DOT__peg_._1497 or 1624__SBML_DOTWSBML_DOT__peg_._2095 or 1624__SBML_DOTWSBML_DOT__peg_._291 | -
ATP:D-glucose 6-phosphotransferase | ATP + D-Glucose ⇌ ADP + H+ + D-glucose-6-phosphate | cytosol | 2.7.1.1, 2.7.1.2 | 1624__SBML_DOTWSBML_DOT__peg_._1391 | -

Genes: 1624__SBML_DOTWSBML_DOT__peg_._987, 1624__SBML_DOTWSBML_DOT__peg_._988, 1624__SBML_DOTWSBML_DOT__peg_._986, 1624__SBML_DOTWSBML_DOT__peg_._1982, 1624__SBML_DOTWSBML_DOT__peg_._1497, 1624__SBML_DOTWSBML_DOT__peg_._2095, 1624__SBML_DOTWSBML_DOT__peg_._291, 1624__SBML_DOTWSBML_DOT__peg_._1391, 1624__SBML_DOTWSBML_DOT__peg_._989

Subsystem: Streptomycin biosynthesis